One subsystem of Path2Models BMID000000141662, a genome-scale metabolic model of Lactococcus lactis subsp. lactis (strain KF147): 2 reactions and 1 gene.
The model assigns no subsystems; reactions are grouped by the KEGG pathway of their KEGG reaction, so a group may be only a fragment of its pathway. Arrows are two-way because the pipeline did not curate directions.

1. 2-phenylacetamide amidohydrolase, EC 3.5.1.4
   H(+) + H2O + 2-phenylacetamide ⇌ H(+) + NH4(+) + phenylacetate  (intracellular)
   Genes: LLKF_0159

2. R05551, EC 3.5.1.4, 3.5.1.49
   H2O + acrylamide ⇌ acrylate + NH4(+)  (intracellular)
   Genes: LLKF_0159

Subsystem: Styrene degradation